Valine, leucine, and isoleucine metabolism in Latilactobacillus sakei
Subsystem of Latilactobacillus_sakei_ELA214065_testmultiplegenomes (TheMEMOLab/SalmonMicrobialGenomeAtlas_SMGA), a genome-scale metabolic model of Latilactobacillus sakei. It holds 3 reactions and 4 genes.

1. pyruvatethiamin diphosphate acetaldehydetransferase
   H+ + Pyruvate + Thiamine diphosphate → CO2 + Hydroxy ethyl Thiamin diphosphate  (cytosol)
   Genes: Latilactobacillus_sakei_ELA214065__testmultiplegenomes.RAST.CDS.80 or (Latilactobacillus_sakei_ELA214065__testmultiplegenomes.RAST.CDS.177 and Latilactobacillus_sakei_ELA214065__testmultiplegenomes.RAST.CDS.178)

2. Lipoamide synthase
   S-Acetyldihydrolipoamide + Thiamine diphosphate → Hydroxy ethyl Thiamin diphosphate + lipoamide  (cytosol)
   Genes: Latilactobacillus_sakei_ELA214065__testmultiplegenomes.RAST.CDS.178 and Latilactobacillus_sakei_ELA214065__testmultiplegenomes.RAST.CDS.177

3. 2-Methylacetyl-CoA thiolase, EC 2.3.1.16, 2.3.1.9
   2-methylacetoacetyl-CoA(4-) + CoA → Acetyl-CoA + Propanoyl-CoA  (cytosol)
   Genes: Latilactobacillus_sakei_ELA214065__testmultiplegenomes.RAST.CDS.1490